One subsystem of AGORA2 Klebsiella pneumoniae UHKPC 52, a genome-scale metabolic model of Klebsiella pneumoniae UHKPC 52, version 2.01: 6 reactions and 11 genes.
Reactions are grouped by the subsystem they have in other AGORA2 strains.

1. GTP:alpha-D-glucose-1-phosphate guanylyltransferase
   D-Glucose 1-phosphate + GTP + proton → GDP-glucose + Diphosphate  (cytoplasm)
   Genes: WP_002898180.1 or Y974_RS01575

2. CDP-3,6-dideoxy-D-glucose 2-epimerase
   CDP-3,6-dideoxy-D-glucose ⇌ CDP-3,6-dideoxy-D-mannose  (cytoplasm)
   Genes: Y974_RS09710

3. ADP:glucose-1-phosphate adenylyltransferase
   ADP + D-Glucose 1-phosphate + proton ⇌ ADP alpha-D-glucoside(2-) + hydrogenphosphate  (cytoplasm)
   Genes: WP_002915159.1

4. Glucose-1-Phosphate Thymidylyltransferase, EC 2.7.7.24
   dTTP + D-Glucose 1-phosphate + proton → dTDP-glucose(2-) + Diphosphate  (cytoplasm)
   Genes: Y974_RS09695 or WP_002883307.1

5. DTDPglucose 4, 6-Dehydratase, EC 4.2.1.46
   dTDP-glucose(2-) → dTDP-4-dehydro-6-deoxy-alpha-D-glucose(2-) + Water  (cytoplasm)
   Genes: Y974_RS09700 or Y974_RS18690 or WP_002883303.1

6. ATP:D-ribose-5-phosphate 1-phosphotransferase
   ATP + alpha-D-Ribose 5-phosphate ⇌ ADP + proton + D-Ribose 1,5-bisphosphate  (cytoplasm)
   Genes: Y974_RS20260 or WP_002910100.1

Subsystem: Nucleotide sugar metabolism